EMBL GEMs Arcobacter faecis AF1078: Transport, Inner Membrane
Organism: Arcobacter faecis AF1078
108 reactions and 30 genes.
The model file names no subsystems; reactions are grouped by the subsystem or pathway that their identifiers have in BiGG, VMH, KEGG or MetaCyc, so a group may be only a fragment of its pathway.

1. 1,2 diacylglycerol transport via flipping (periplasm to cytoplasm, n-C18:1)
   1,2-Diacyl-sn-glycerol (dioctadec-11-enoyl, n-C18:1) [periplasm] => 1,2-Diacyl-sn-glycerol (dioctadec-11-enoyl, n-C18:1) [cytosol]

2. 2-Acyl-sn-glycero-3-phosphatidate (n-C14:1) transporter via facilitated diffusion (periplasm)
   2-tetradec-7-enoyl-sn-glycerol 3-phosphate [periplasm] => 2-tetradec-7-enoyl-sn-glycerol 3-phosphate [cytosol]

3. 2-Acyl-sn-glycero-3-phosphoethanolamine (n-C12:0) transporter via facilitated diffusion (periplasm)
   2-Acyl-sn-glycero-3-phosphoethanolamine (n-C12:0) [periplasm] => 2-Acyl-sn-glycero-3-phosphoethanolamine (n-C12:0) [cytosol]

4. 2-Acyl-sn-glycero-3-phosphoethanolamine (n-C14:0) transporter via facilitated diffusion (periplasm)
   2-Acyl-sn-glycero-3-phosphoethanolamine (n-C14:0) [periplasm] => 2-Acyl-sn-glycero-3-phosphoethanolamine (n-C14:0) [cytosol]

5. 2-Acyl-sn-glycero-3-phosphoethanolamine (n-C14:1) transporter via facilitated diffusion (periplasm)
   2-Acyl-sn-glycero-3-phosphoethanolamine (n-C14:1) [periplasm] => 2-Acyl-sn-glycero-3-phosphoethanolamine (n-C14:1) [cytosol]

6. 2-Acyl-sn-glycero-3-phosphoethanolamine (n-C16:0) transporter via facilitated diffusion (periplasm)
   2-Acyl-sn-glycero-3-phosphoethanolamine (n-C16:0) [periplasm] => 2-Acyl-sn-glycero-3-phosphoethanolamine (n-C16:0) [cytosol]

7. 2-Acyl-sn-glycero-3-phosphoethanolamine (n-C16:1) transporter via facilitated diffusion (periplasm)
   2-Acyl-sn-glycero-3-phosphoethanolamine (n-C16:1) [periplasm] => 2-Acyl-sn-glycero-3-phosphoethanolamine (n-C16:1) [cytosol]

8. 2-Acyl-sn-glycero-3-phosphoethanolamine (n-C18:0) transporter via facilitated diffusion (periplasm)
   2-Acyl-sn-glycero-3-phosphoethanolamine (n-C18:0) [periplasm] => 2-Acyl-sn-glycero-3-phosphoethanolamine (n-C18:0) [cytosol]

9. 2-Acyl-sn-glycero-3-phosphoethanolamine (n-C18:1) transporter via facilitated diffusion (periplasm)
   2-Acyl-sn-glycero-3-phosphoethanolamine (n-C18:1) [periplasm] => 2-Acyl-sn-glycero-3-phosphoethanolamine (n-C18:1) [cytosol]

10. 2-Acyl-sn-glycero-3-phosphoglycerol (n-C12:0) transporter via facilitated diffusion (periplasm)
   2-Acyl-sn-glycero-3-phosphoglycerol (n-C12:0) [periplasm] => 2-Acyl-sn-glycero-3-phosphoglycerol (n-C12:0) [cytosol]

11. 2-Acyl-sn-glycero-3-phosphoglycerol (n-C14:0) transporter via facilitated diffusion (periplasm)
   2-Acyl-sn-glycero-3-phosphoglycerol (n-C14:0) [periplasm] => 2-Acyl-sn-glycero-3-phosphoglycerol (n-C14:0) [cytosol]

12. 2-Acyl-sn-glycero-3-phosphoglycerol (n-C14:1) transporter via facilitated diffusion (periplasm)
   2-Acyl-sn-glycero-3-phosphoglycerol (n-C14:1) [periplasm] => 2-Acyl-sn-glycero-3-phosphoglycerol (n-C14:1) [cytosol]

13. 2-Acyl-sn-glycero-3-phosphoglycerol (n-C16:0) transporter via facilitated diffusion (periplasm)
   2-Acyl-sn-glycero-3-phosphoglycerol (n-C16:0) [periplasm] => 2-Acyl-sn-glycero-3-phosphoglycerol (n-C16:0) [cytosol]

14. 2-Acyl-sn-glycero-3-phosphoglycerol (n-C16:1) transporter via facilitated diffusion (periplasm)
   2-Acyl-sn-glycero-3-phosphoglycerol (n-C16:1) [periplasm] => 2-Acyl-sn-glycero-3-phosphoglycerol (n-C16:1) [cytosol]

15. 2-Acyl-sn-glycero-3-phosphoglycerol (n-C18:0) transporter via facilitated diffusion (periplasm)
   2-Acyl-sn-glycero-3-phosphoglycerol (n-C18:0) [periplasm] => 2-Acyl-sn-glycero-3-phosphoglycerol (n-C18:0) [cytosol]

16. 2-Acyl-sn-glycero-3-phosphoglycerol (n-C18:1) transporter via facilitated diffusion (periplasm)
   2-Acyl-sn-glycero-3-phosphoglycerol (n-C18:1) [periplasm] => 2-Acyl-sn-glycero-3-phosphoglycerol (n-C18:1) [cytosol]

17. 3OXOADPt LPAREN pp RPAREN
   H+ [periplasm] + 3-Oxoadipate [periplasm] <=> H+ [cytosol] + 3-Oxoadipate [cytosol]

18. Acetate reversible transport via proton symport (periplasm)
   Acetate [periplasm] + H+ [periplasm] <=> Acetate [cytosol] + H+ [cytosol]
   Genes: WP_026805997.1 or WP_034216035.1

19. Na+/Acetate symport (periplasm)
   Acetate [periplasm] + Sodium [periplasm] <=> Acetate [cytosol] + Sodium [cytosol]
   Genes: WP_026805997.1 or WP_026806003.1

20. Aspartate transport via proton symport (2 H) (periplasm)
   L-Aspartate [periplasm] + 2 H+ [periplasm] => L-Aspartate [cytosol] + 2 H+ [cytosol]
   Genes: WP_034216035.1

21. Butanol transport via proton symport (periplasm)
   H+ [periplasm] + Butanol [periplasm] <=> H+ [cytosol] + Butanol [cytosol]

22. Butanesulfonate transport via ABC system (periplasm)
   ATP [cytosol] + H2O [cytosol] + Butanesulfonate [periplasm] => ADP [cytosol] + Butanesulfonate [cytosol] + H+ [cytosol] + Phosphate [cytosol]

23. Butyrate transport via proton symport, reversible (periplasm)
   Butyrate (n-C4:0) [periplasm] + H+ [periplasm] <=> Butyrate (n-C4:0) [cytosol] + H+ [cytosol]
   Genes: WP_026805997.1

24. Butyrate transport via sodium symport (periplasm)
   Butyrate (n-C4:0) [periplasm] + Sodium [periplasm] => Butyrate (n-C4:0) [cytosol] + Sodium [cytosol]
   Genes: WP_026805997.1

25. Benzoate transport in via proton symport (periplasm)
   H+ [periplasm] + Benzoate [periplasm] => H+ [cytosol] + Benzoate [cytosol]
   Genes: WP_034216035.1

26. Calcium transport via ABC system (periplasm), EC 3.6.3.8
   ATP [cytosol] + H2O [cytosol] + Calcium [periplasm] => ADP [cytosol] + Calcium [cytosol] + H+ [cytosol] + Phosphate [cytosol]

27. CO2 transporter via diffusion (periplasm)
   CO2 [periplasm] <=> CO2 [cytosol]
   Genes: none (spontaneous)

28. Chromate transport via ABC system (periplasm)
   ATP [cytosol] + H2O [cytosol] + Chromate [periplasm] => ADP [cytosol] + H+ [cytosol] + Phosphate [cytosol] + Chromate [cytosol]
   Genes: WP_026806585.1 and WP_026806586.1 and WP_026806587.1 and WP_026806818.1

29. Copper transport via ABC system (periplasm), EC 3.6.3.4
   ATP [cytosol] + H2O [cytosol] + Cu2+ [periplasm] => ADP [cytosol] + Cu2+ [cytosol] + H+ [cytosol] + Phosphate [cytosol]

30. D-arabinose transport via proton antiport (periplasm)
   H+ [periplasm] + D Arabinose [cytosol] => H+ [cytosol] + D Arabinose [periplasm]
   Genes: WP_026806455.1

31. D-lactate transport via proton symport (periplasm)
   H+ [periplasm] + D-Lactate [periplasm] <=> H+ [cytosol] + D-Lactate [cytosol]
   Genes: WP_026804859.1

32. Ethanesulfonate transport via ABC system (periplasm)
   ATP [cytosol] + H2O [cytosol] + Ethanesulfonate [periplasm] => ADP [cytosol] + Ethanesulfonate [cytosol] + H+ [cytosol] + Phosphate [cytosol]
   Genes: WP_026806824.1 and WP_026806826.1 and WP_026806827.1

33. Ethanol reversible transport via diffusion (periplasm)
   Ethanol [periplasm] <=> Ethanol [cytosol]
   Genes: none (spontaneous)

34. Formaldehyde transport via diffusion (periplasm)
   Formaldehyde [periplasm] <=> Formaldehyde [cytosol]
   Genes: none (spontaneous)

35. Enterochelin transport2 via ABC system periplasm
   ATP [cytosol] + Enterochelin [cytosol] + H2O [cytosol] => ADP [cytosol] + H+ [cytosol] + Phosphate [cytosol] + Enterochelin [periplasm]
   Genes: WP_026805000.1

36. Fumarate transport via proton symport (2 H) (periplasm)
   Fumarate [periplasm] + 2 H+ [periplasm] => Fumarate [cytosol] + 2 H+ [cytosol]
   Genes: WP_034216035.1

37. Glycerol-3-phosphate : phosphate antiporter (periplasm)
   Phosphate [cytosol] + Glycerol 3-phosphate [periplasm] => Glycerol 3-phosphate [cytosol] + Phosphate [periplasm]

38. Glycolate transport via proton symport, reversible (periplasm)
   Glycolate [periplasm] + H+ [periplasm] <=> Glycolate [cytosol] + H+ [cytosol]
   Genes: WP_026804859.1

39. Glycolate transport via sodium symport (periplasm)
   Glycolate [periplasm] + Sodium [periplasm] => Glycolate [cytosol] + Sodium [cytosol]
   Genes: WP_026806003.1

40. Glycerol transport via channel (periplasm)
   Glycerol [cytosol] <=> Glycerol [periplasm]
   Genes: none (spontaneous)

41. Bicarbonate transport (Na/HCO3 cotransport periplasme)
   Sodium [periplasm] + Bicarbonate [periplasm] => Bicarbonate [cytosol] + Sodium [cytosol]
   Genes: WP_026805665.1

42. H2O transport via diffusion (periplasm)
   H2O [periplasm] <=> H2O [cytosol]
   Genes: none (spontaneous)

43. Hydrogen transport diffusion (periplasm)
   H2 [periplasm] <=> H2 [cytosol]
   Genes: none (spontaneous)

44. Hypoxanthine transport (periplasm)
   Hypoxanthine [periplasm] <=> Hypoxanthine [cytosol]

45. L-isoleucine reversible transport via proton symport (periplasm)
   H+ [periplasm] + L-Isoleucine [periplasm] <=> H+ [cytosol] + L-Isoleucine [cytosol]
   Genes: WP_026805581.1

46. Isethionate transport via ABC system (periplasm)
   ATP [cytosol] + H2O [cytosol] + Isethionic acid [periplasm] => ADP [cytosol] + H+ [cytosol] + Isethionic acid [cytosol] + Phosphate [cytosol]
   Genes: WP_026806824.1 and WP_026806826.1 and WP_026806827.1

47. KDO(2)-lipid IV A transport via ABC system (periplasm)
   ATP [cytosol] + H2O [cytosol] + KDO(2)-lipid IV(A) [cytosol] => ADP [cytosol] + H+ [cytosol] + Phosphate [cytosol] + KDO(2)-lipid IV(A) [periplasm]
   Genes: WP_026805765.1 or WP_026806919.1

48. L-alanyl-L-glutamate transport in via proton symport (periplasm)
   L-alanine-L-glutamate [periplasm] + H+ [periplasm] => L-alanine-L-glutamate [cytosol] + H+ [cytosol]

49. L-leucine reversible transport via proton symport (periplasm)
   H+ [periplasm] + L-Leucine [periplasm] <=> H+ [cytosol] + L-Leucine [cytosol]
   Genes: WP_026805581.1

50. L-lactate reversible transport via proton symport (periplasm)
   H+ [periplasm] + L-Lactate [periplasm] <=> H+ [cytosol] + L-Lactate [cytosol]
   Genes: WP_026804859.1

51. L-lysine transport out via proton antiport (cytoplasm to periplasm)
   L-Lysine [cytosol] + H+ [periplasm] => H+ [cytosol] + L-Lysine [periplasm]
   Genes: WP_026807016.1

52. Malate transport via proton symport (2 H) (periplasm)
   2 H+ [periplasm] + L-Malate [periplasm] => 2 H+ [cytosol] + L-Malate [cytosol]
   Genes: WP_034216035.1

53. Methanol reversible transport via diffusion (periplasm)
   Methanol [periplasm] <=> Methanol [cytosol]
   Genes: none (spontaneous)

54. Methanesulfonate transport via ABC system (periplasm)
   ATP [cytosol] + H2O [cytosol] + Methanesulfonate [periplasm] => ADP [cytosol] + H+ [cytosol] + Methanesulfonate [cytosol] + Phosphate [cytosol]
   Genes: WP_026806824.1 and WP_026806826.1 and WP_026806827.1

55. Nitrate transport in via proton symport (periplasm)
   H+ [periplasm] + Nitrate [periplasm] => H+ [cytosol] + Nitrate [cytosol]

56. Oxaloacetate transport via proton symport 2 H  periplasm
   2 H+ [periplasm] + Oxaloacetate [periplasm] => 2 H+ [cytosol] + Oxaloacetate [cytosol]
   Genes: WP_034216035.1

57. Orotate transport via proton symport (2 H) (periplasm)
   2 H+ [periplasm] + Orotate [periplasm] => 2 H+ [cytosol] + Orotate [cytosol]
   Genes: WP_034216035.1

58. Oxalate:Formate antiporter (periplasm)
   Formate [cytosol] + Oxalate [periplasm] <=> Oxalate [cytosol] + Formate [periplasm]

59. Phosphatidate transport via ABC system (n-C12:0, periplasm)
   ATP [cytosol] + H2O [cytosol] + 1,2-didodecanoyl-sn-glycerol 3-phosphate [cytosol] => ADP [cytosol] + H+ [cytosol] + Phosphate [cytosol] + 1,2-didodecanoyl-sn-glycerol 3-phosphate [periplasm]
   Genes: WP_026805765.1 or WP_026806919.1

60. Phosphatidate transport via ABC system (n-C14:0, periplasm)
   ATP [cytosol] + H2O [cytosol] + 1,2-ditetradecanoyl-sn-glycerol 3-phosphate [cytosol] => ADP [cytosol] + H+ [cytosol] + Phosphate [cytosol] + 1,2-ditetradecanoyl-sn-glycerol 3-phosphate [periplasm]
   Genes: WP_026805765.1 or WP_026806919.1

61. Phosphatidate transport via ABC system (n-C14:1, periplasm)
   ATP [cytosol] + H2O [cytosol] + 1,2-ditetradec-7-enoyl-sn-glycerol 3-phosphate [cytosol] => ADP [cytosol] + H+ [cytosol] + Phosphate [cytosol] + 1,2-ditetradec-7-enoyl-sn-glycerol 3-phosphate [periplasm]
   Genes: WP_026805765.1 or WP_026806919.1

62. Phosphatidate transport via ABC system (n-C16:0, periplasm)
   ATP [cytosol] + H2O [cytosol] + 1,2-dihexadecanoyl-sn-glycerol 3-phosphate [cytosol] => ADP [cytosol] + H+ [cytosol] + Phosphate [cytosol] + 1,2-dihexadecanoyl-sn-glycerol 3-phosphate [periplasm]
   Genes: WP_026805765.1 or WP_026806919.1

63. Phosphatidate transport via ABC system (n-C16:1, periplasm)
   ATP [cytosol] + H2O [cytosol] + 1,2-dihexadec-9-enoyl-sn-glycerol 3-phosphate [cytosol] => ADP [cytosol] + H+ [cytosol] + Phosphate [cytosol] + 1,2-dihexadec-9-enoyl-sn-glycerol 3-phosphate [periplasm]
   Genes: WP_026805765.1 or WP_026806919.1

64. Phosphatidate transport via ABC system (n-C18:0, periplasm)
   ATP [cytosol] + H2O [cytosol] + 1,2-dioctadecanoyl-sn-glycerol 3-phosphate [cytosol] => ADP [cytosol] + H+ [cytosol] + Phosphate [cytosol] + 1,2-dioctadecanoyl-sn-glycerol 3-phosphate [periplasm]
   Genes: WP_026805765.1 or WP_026806919.1

65. Phosphatidate transport via ABC system (n-C18:1, periplasm)
   ATP [cytosol] + H2O [cytosol] + 1,2-dioctadec-11-enoyl-sn-glycerol 3-phosphate [cytosol] => ADP [cytosol] + H+ [cytosol] + Phosphate [cytosol] + 1,2-dioctadec-11-enoyl-sn-glycerol 3-phosphate [periplasm]
   Genes: WP_026805765.1 or WP_026806919.1

66. Phenylacetic acid transport via sodium symport MSF
   Sodium [periplasm] + Phenylacetic acid [periplasm] <=> Sodium [cytosol] + Phenylacetic acid [cytosol]
   Genes: WP_026806003.1

67. Phosphatidylethanolamine transport via ABC system (n-C12:0, periplasm)
   ATP [cytosol] + H2O [cytosol] + Phosphatidylethanolamine (didodecanoyl, n-C12:0) [cytosol] => ADP [cytosol] + H+ [cytosol] + Phosphate [cytosol] + Phosphatidylethanolamine (didodecanoyl, n-C12:0) [periplasm]
   Genes: WP_026805765.1 or WP_026806919.1

68. Phosphatidylethanolamine transport via ABC system (n-C14:0, periplasm)
   ATP [cytosol] + H2O [cytosol] + Phosphatidylethanolamine (ditetradecanoyl, n-C14:0) [cytosol] => ADP [cytosol] + H+ [cytosol] + Phosphate [cytosol] + Phosphatidylethanolamine (ditetradecanoyl, n-C14:0) [periplasm]
   Genes: WP_026805765.1 or WP_026806919.1

69. Phosphatidylethanolamine transport via ABC system (n-C14:1, periplasm)
   ATP [cytosol] + H2O [cytosol] + Phosphatidylethanolamine (ditetradec-7-enoyl, n-C14:1) [cytosol] => ADP [cytosol] + H+ [cytosol] + Phosphate [cytosol] + Phosphatidylethanolamine (ditetradec-7-enoyl, n-C14:1) [periplasm]
   Genes: WP_026805765.1 or WP_026806919.1

70. Phosphatidylethanolamine transport via ABC system (n-C16:0, periplasm)
   ATP [cytosol] + H2O [cytosol] + Phosphatidylethanolamine (dihexadecanoyl, n-C16:0) [cytosol] => ADP [cytosol] + H+ [cytosol] + Phosphate [cytosol] + Phosphatidylethanolamine (dihexadecanoyl, n-C16:0) [periplasm]
   Genes: WP_026805765.1 or WP_026806919.1

71. Phosphatidylethanolamine transport via ABC system (n-C16:1, periplasm)
   ATP [cytosol] + H2O [cytosol] + Phosphatidylethanolamine (dihexadec-9enoyl, n-C16:1) [cytosol] => ADP [cytosol] + H+ [cytosol] + Phosphate [cytosol] + Phosphatidylethanolamine (dihexadec-9enoyl, n-C16:1) [periplasm]
   Genes: WP_026805765.1 or WP_026806919.1

72. Phosphatidylethanolamine transport via ABC system (n-C18:0, periplasm)
   ATP [cytosol] + H2O [cytosol] + Phosphatidylethanolamine (dioctadecanoyl, n-C18:0) [cytosol] => ADP [cytosol] + H+ [cytosol] + Phosphate [cytosol] + Phosphatidylethanolamine (dioctadecanoyl, n-C18:0) [periplasm]
   Genes: WP_026805765.1 or WP_026806919.1

73. Phosphatidylethanolamine transport via ABC system (n-C18:1, periplasm)
   ATP [cytosol] + H2O [cytosol] + Phosphatidylethanolamine (dioctadec-11-enoyl, n-C18:1) [cytosol] => ADP [cytosol] + H+ [cytosol] + Phosphate [cytosol] + Phosphatidylethanolamine (dioctadec-11-enoyl, n-C18:1) [periplasm]
   Genes: WP_026805765.1 or WP_026806919.1

74. Phosphatidylglycerol transport via ABC system (n-C12:0, periplasm)
   ATP [cytosol] + H2O [cytosol] + Phosphatidylglycerol (didodecanoyl, n-C12:0) [cytosol] => ADP [cytosol] + H+ [cytosol] + Phosphate [cytosol] + Phosphatidylglycerol (didodecanoyl, n-C12:0) [periplasm]
   Genes: WP_026805765.1 or WP_026806919.1

75. Phosphatidylglycerol transport via ABC system (n-C14:0, periplasm)
   ATP [cytosol] + H2O [cytosol] + Phosphatidylglycerol (ditetradecanoyl, n-C14:0) [cytosol] => ADP [cytosol] + H+ [cytosol] + Phosphate [cytosol] + Phosphatidylglycerol (ditetradecanoyl, n-C14:0) [periplasm]
   Genes: WP_026805765.1 or WP_026806919.1

76. Phosphatidylglycerol transport via ABC system (n-C14:1, periplasm)
   ATP [cytosol] + H2O [cytosol] + Phosphatidylglycerol (ditetradec-7-enoyl, n-C14:1) [cytosol] => ADP [cytosol] + H+ [cytosol] + Phosphate [cytosol] + Phosphatidylglycerol (ditetradec-7-enoyl, n-C14:1) [periplasm]
   Genes: WP_026805765.1 or WP_026806919.1

77. Phosphatidylglycerol transport via ABC system (n-C16:0, periplasm)
   ATP [cytosol] + H2O [cytosol] + Phosphatidylglycerol (dihexadecanoyl, n-C16:0) [cytosol] => ADP [cytosol] + H+ [cytosol] + Phosphate [cytosol] + Phosphatidylglycerol (dihexadecanoyl, n-C16:0) [periplasm]
   Genes: WP_026805765.1 or WP_026806919.1

78. Phosphatidylglycerol transport via ABC system (n-C16:1, periplasm)
   ATP [cytosol] + H2O [cytosol] + Phosphatidylglycerol (dihexadec-9-enoyl, n-C16:1) [cytosol] => ADP [cytosol] + H+ [cytosol] + Phosphate [cytosol] + Phosphatidylglycerol (dihexadec-9-enoyl, n-C16:1) [periplasm]
   Genes: WP_026805765.1 or WP_026806919.1

79. Phosphatidylglycerol transport via ABC system (n-C18:0, periplasm)
   ATP [cytosol] + H2O [cytosol] + Phosphatidylglycerol (dioctadecanoyl, n-C18:0) [cytosol] => ADP [cytosol] + H+ [cytosol] + Phosphate [cytosol] + Phosphatidylglycerol (dioctadecanoyl, n-C18:0) [periplasm]
   Genes: WP_026805765.1 or WP_026806919.1

80. Phosphatidylglycerol transport via ABC system (n-C18:1, periplasm)
   ATP [cytosol] + H2O [cytosol] + Phosphatidylglycerol (dioctadec-11-enoyl, n-C18:1) [cytosol] => ADP [cytosol] + H+ [cytosol] + Phosphate [cytosol] + Phosphatidylglycerol (dioctadec-11-enoyl, n-C18:1) [periplasm]
   Genes: WP_026805765.1 or WP_026806919.1

81. Phosphatidylglycerophosphate transport via ABC system (n-C12:0, periplasm)
   ATP [cytosol] + H2O [cytosol] + Phosphatidylglycerophosphate (didodecanoyl, n-C12:0) [cytosol] => ADP [cytosol] + H+ [cytosol] + Phosphate [cytosol] + Phosphatidylglycerophosphate (didodecanoyl, n-C12:0) [periplasm]
   Genes: WP_026805765.1 or WP_026806919.1

82. Phosphatidylglycerophosphate transport via ABC system (n-C14:0, periplasm)
   ATP [cytosol] + H2O [cytosol] + Phosphatidylglycerophosphate (ditetradecanoyl, n-C14:0) [cytosol] => ADP [cytosol] + H+ [cytosol] + Phosphate [cytosol] + Phosphatidylglycerophosphate (ditetradecanoyl, n-C14:0) [periplasm]
   Genes: WP_026805765.1 or WP_026806919.1

83. Phosphatidylglycerophosphate transport via ABC system (n-C16:1, periplasm)
   ATP [cytosol] + H2O [cytosol] + Phosphatidylglycerophosphate (dihexadec-9-enoyl, n-C16:1) [cytosol] => ADP [cytosol] + H+ [cytosol] + Phosphate [cytosol] + Phosphatidylglycerophosphate (dihexadec-9-enoyl, n-C16:1) [periplasm]
   Genes: WP_026805765.1 or WP_026806919.1

84. Phosphatidylglycerophosphate transport via ABC system (n-C18:0, periplasm)
   ATP [cytosol] + H2O [cytosol] + Phosphatidylglycerophosphate (dioctadecanoyl, n-C18:0) [cytosol] => ADP [cytosol] + H+ [cytosol] + Phosphate [cytosol] + Phosphatidylglycerophosphate (dioctadecanoyl, n-C18:0) [periplasm]
   Genes: WP_026805765.1 or WP_026806919.1

85. Protoheme transport via ABC system (periplasm), EC 3.6.3.41
   ATP [cytosol] + H2O [cytosol] + Protoheme [cytosol] => ADP [cytosol] + H+ [cytosol] + Phosphate [cytosol] + Protoheme [periplasm]
   Genes: WP_026805032.1 and WP_026805244.1 and WP_026805245.1

86. Phosphate transport in via three Na+ symporter (periplasm)
   3 Sodium [periplasm] + Phosphate [periplasm] => 3 Sodium [cytosol] + Phosphate [cytosol]
   Genes: WP_051487565.1

87. H+/Propionate symporter (periplasm)
   H+ [periplasm] + Propionate (n-C3:0) [periplasm] => H+ [cytosol] + Propionate (n-C3:0) [cytosol]
   Genes: WP_026805997.1

88. Na+/Propionate symporter (periplasm)
   Sodium [periplasm] + Propionate (n-C3:0) [periplasm] => Sodium [cytosol] + Propionate (n-C3:0) [cytosol]
   Genes: WP_026805997.1

89. Putrescine transport via ABC system (periplasm), EC 3.6.3.31
   ATP [cytosol] + H2O [cytosol] + Putrescine [periplasm] => ADP [cytosol] + H+ [cytosol] + Phosphate [cytosol] + Putrescine [cytosol]
   Genes: WP_026806596.1

90. P XYLtpp
   P-methyltoluene [periplasm] <=> P-methyltoluene [cytosol]

91. Pyruvate reversible transport via proton symport (periplasm)
   H+ [periplasm] + Pyruvate [periplasm] <=> H+ [cytosol] + Pyruvate [cytosol]
   Genes: WP_026805997.1

92. Pyruvate transport via sodium symport
   Sodium [periplasm] + Pyruvate [periplasm] => Sodium [cytosol] + Pyruvate [cytosol]
   Genes: WP_026805997.1

93. Salmochelin S4 transport via ABC system periplasm
   ATP [cytosol] + H2O [cytosol] + Salmochelin-S4 [cytosol] => ADP [cytosol] + H+ [cytosol] + Phosphate [cytosol] + Salmochelin-S4 [periplasm]
   Genes: WP_026805000.1

94. Sulfite transport via ABC system (periplasm)
   ATP [cytosol] + H2O [cytosol] + Sulfite [periplasm] => ADP [cytosol] + H+ [cytosol] + Phosphate [cytosol] + Sulfite [cytosol]
   Genes: WP_026806585.1 and WP_026806586.1 and WP_026806587.1 and WP_026806818.1

95. Sulfoacetate transport via ABC system (periplasm)
   ATP [cytosol] + H2O [cytosol] + Sulfoacetate [periplasm] => ADP [cytosol] + H+ [cytosol] + Phosphate [cytosol] + Sulfoacetate [cytosol]

96. Taurine transport via ABC system (periplasm), EC 3.6.3.36
   ATP [cytosol] + H2O [cytosol] + Taurine [periplasm] => ADP [cytosol] + H+ [cytosol] + Phosphate [cytosol] + Taurine [cytosol]
   Genes: WP_026806824.1 and WP_026806826.1 and WP_026806827.1

97. UHBZ1t LPAREN pp RPAREN
   H+ [periplasm] + 4-Hydroxybenzoate [periplasm] <=> 4-Hydroxybenzoate [cytosol] + H+ [cytosol]

98. L-valine reversible transport via proton symport (periplasm)
   H+ [periplasm] + L-Valine [periplasm] <=> H+ [cytosol] + L-Valine [cytosol]
   Genes: WP_026805581.1

99. L-arabinose transport via proton symport (periplasm)
   L-Arabinose [periplasm] + H+ [periplasm] <=> L-Arabinose [cytosol] + H+ [cytosol]

100. L-arabinose transport via proton antiport (periplasm)
   L-Arabinose [cytosol] + H+ [periplasm] => H+ [cytosol] + L-Arabinose [periplasm]
   Genes: WP_026806455.1

101. Indole transport via proton symport, irreversible (periplasm)
   H+ [cytosol] + Indole [cytosol] => H+ [periplasm] + Indole [periplasm]
   Genes: WP_026806754.1 or (WP_026806546.1 and WP_051487649.1) or (WP_026804999.1 and WP_026805517.1 and WP_026806754.1) or (WP_026804999.1 and WP_026806546.1 and WP_051487649.1) or (WP_026804999.1 and WP_026806753.1 and WP_051487649.1)

102. Indole transport via proton symport, reversible (periplasm)
   H+ [periplasm] + Indole [periplasm] <=> H+ [cytosol] + Indole [cytosol]

103. Lactose transport via proton aniport (periplasm)
   Lactose [cytosol] + H+ [periplasm] => H+ [cytosol] + Lactose [periplasm]
   Genes: WP_026806455.1

104. Lactose transport via proton symport (periplasm)
   H+ [periplasm] + Lactose [periplasm] <=> H+ [cytosol] + Lactose [cytosol]

105. Melibiose transport in via symport (periplasm)
   H+ [periplasm] + Melibiose [periplasm] => H+ [cytosol] + Melibiose [cytosol]

106. Melibiose transport in via antiport (periplasm)
   Melibiose [cytosol] + H+ [periplasm] => H+ [cytosol] + Melibiose [periplasm]
   Genes: WP_026806455.1

107. Succinate transport via proton symport (2 H) (periplasm)
   2 H+ [periplasm] + Succinate [periplasm] => 2 H+ [cytosol] + Succinate [cytosol]
   Genes: WP_034216035.1

108. Tartrate/succinate antiporter (periplasm)
   Succinate [cytosol] + L-tartrate [periplasm] <=> L-tartrate [cytosol] + Succinate [periplasm]
   Genes: WP_026806704.1